2-Oxocarboxylic acid metabolism - Xanthomonas perforans
KEGG pathway xpe01210
Organism: Xanthomonas perforans (Prokaryotes > Bacteria > other Gammaproteobacteria > Xanthomonas)
The steps and any description are KEGG's general ones. This genome's genes are matched to them by orthology.
Class: Pathway map

## Valine/isoleucine biosynthesis, pyruvate => valine / 2-oxobutanoate => isoleucine (module M00019, complete in this genome)
1) Pyruvate => (S)-2-Acetolactate. (S)-2-Acetolactate + CO2 <=> 2 Pyruvate (R00226, EC 2.2.1.6). Catalysed by acetolactate synthase I/II/III large subunit: BJD13_21890; acetolactate synthase II small subunit: BJD13_21885.
2) (S)-2-Acetolactate <=> 3-Hydroxy-3-methyl-2-oxobutanoic acid (R05071, EC 1.1.1.86). Catalysed by ketol-acid reductoisomerase: BJD13_21895.
3) 3-Hydroxy-3-methyl-2-oxobutanoic acid => (R)-2,3-Dihydroxy-3-methylbutanoate. (R)-2,3-Dihydroxy-3-methylbutanoate + NADP+ <=> 3-Hydroxy-3-methyl-2-oxobutanoic acid + NADPH + H+ (R04440, EC 1.1.1.86). Catalysed by ketol-acid reductoisomerase: BJD13_21895.
* Alternative to steps 2-3: (S)-2-Acetolactate => (R)-2,3-Dihydroxy-3-methylbutanoate. (R)-2,3-Dihydroxy-3-methylbutanoate + NADP+ <=> (S)-2-Acetolactate + NADPH + H+ (R04439, EC 1.1.1.86). Catalysed by ketol-acid reductoisomerase: BJD13_21895.
4) (R)-2,3-Dihydroxy-3-methylbutanoate => 3-Methyl-2-oxobutanoic acid. (R)-2,3-Dihydroxy-3-methylbutanoate <=> 3-Methyl-2-oxobutanoic acid + H2O (R04441, EC 4.2.1.9). Catalysed by dihydroxy-acid dehydratase: BJD13_15230.
5) 3-Methyl-2-oxobutanoic acid <=> L-Valine. L-Valine + 2-Oxoglutarate <=> 3-Methyl-2-oxobutanoic acid + L-Glutamate (R01214, EC 2.6.1.42). Catalysed by branched-chain amino acid aminotransferase: BJD13_12155.
6) New starting compound: 2-Oxobutanoate => (S)-2-Aceto-2-hydroxybutanoate. Pyruvate + 2-Oxobutanoate <=> (S)-2-Aceto-2-hydroxybutanoate + CO2 (R08648, EC 2.2.1.6). Catalysed by acetolactate synthase I/II/III large subunit: BJD13_21890; acetolactate synthase II small subunit: BJD13_21885.
7) (S)-2-Aceto-2-hydroxybutanoate <=> (R)-3-Hydroxy-3-methyl-2-oxopentanoate (R05069, EC 1.1.1.86). Catalysed by ketol-acid reductoisomerase: BJD13_21895.
8) (R)-3-Hydroxy-3-methyl-2-oxopentanoate => (R)-2,3-Dihydroxy-3-methylpentanoate. (R)-2,3-Dihydroxy-3-methylpentanoate + NADP+ <=> (R)-3-Hydroxy-3-methyl-2-oxopentanoate + NADPH + H+ (R05068, EC 1.1.1.86). Catalysed by ketol-acid reductoisomerase: BJD13_21895.
9) (R)-2,3-Dihydroxy-3-methylpentanoate => (S)-3-Methyl-2-oxopentanoic acid. (R)-2,3-Dihydroxy-3-methylpentanoate <=> (S)-3-Methyl-2-oxopentanoic acid + H2O (R05070, EC 4.2.1.9). Catalysed by dihydroxy-acid dehydratase: BJD13_15230.
10) (S)-3-Methyl-2-oxopentanoic acid <=> L-Isoleucine. L-Isoleucine + 2-Oxoglutarate <=> (S)-3-Methyl-2-oxopentanoic acid + L-Glutamate (R02199, EC 2.6.1.42). Catalysed by branched-chain amino acid aminotransferase: BJD13_12155.

## Citrate cycle, first carbon oxidation, oxaloacetate => 2-oxoglutarate (module M00010, complete in this genome)
1) Oxaloacetate + Acetyl-CoA => Citrate. Citrate + CoA <=> Acetyl-CoA + H2O + Oxaloacetate (R00351, EC 2.3.3.1, 2.3.3.5). Catalysed by citrate synthase: BJD13_22215; 2-methylcitrate synthase: BJD13_11030.
2) Citrate => Isocitrate. Citrate <=> cis-Aconitate + H2O (R01325, EC 4.2.1.3). Catalysed by aconitate hydratase: BJD13_06960; aconitate hydratase 2 / 2-methylisocitrate dehydratase: BJD13_06945. Then: Isocitrate <=> cis-Aconitate + H2O (R01900, EC 4.2.1.3). Catalysed by aconitate hydratase: BJD13_06960; aconitate hydratase 2 / 2-methylisocitrate dehydratase: BJD13_06945. Alternatively: Citrate <=> Isocitrate (R01324, EC 4.2.1.3). Catalysed by aconitate hydratase: BJD13_06960; aconitate hydratase 2 / 2-methylisocitrate dehydratase: BJD13_06945.
3) Isocitrate => 2-Oxoglutarate. Isocitrate + NADP+ <=> Oxalosuccinate + NADPH + H+ (R01899, EC 1.1.1.42). Catalysed by isocitrate dehydrogenase: BJD13_19740. Then: Oxalosuccinate <=> 2-Oxoglutarate + CO2 (R00268, EC 1.1.1.42). Catalysed by isocitrate dehydrogenase: BJD13_19740. Alternatively: Isocitrate + NADP+ <=> 2-Oxoglutarate + CO2 + NADPH + H+ (R00267, EC 1.1.1.42). Catalysed by isocitrate dehydrogenase: BJD13_19740. Alternatively: Isocitrate + NAD+ <=> 2-Oxoglutarate + CO2 + NADH + H+ (R00709, EC 1.1.1.41). Catalysed by isocitrate dehydrogenase (NAD+): BJD13_11535.

## Ornithine biosynthesis, glutamate => ornithine (module M00028, complete in this genome)
1) L-Glutamate => N-Acetyl-L-glutamate. Acetyl-CoA + L-Glutamate <=> CoA + N-Acetyl-L-glutamate (R00259, EC 2.3.1.1). Catalysed by bifunctional N-acetylglutamate synthase/kinase: BJD13_04660.
2) N-Acetyl-L-glutamate => N-Acetyl-L-glutamate 5-phosphate. ATP + N-Acetyl-L-glutamate <=> ADP + N-Acetyl-L-glutamate 5-phosphate (R02649, EC 2.7.2.8). Catalysed by bifunctional N-acetylglutamate synthase/kinase: BJD13_04660.
3) N-Acetyl-L-glutamate 5-phosphate => N-Acetyl-L-glutamate 5-semialdehyde. N-Acetyl-L-glutamate 5-semialdehyde + Orthophosphate + NADP+ <=> N-Acetyl-L-glutamate 5-phosphate + NADPH + H+ (R03443, EC 1.2.1.38). Catalysed by N-acetyl-gamma-glutamyl-phosphate reductase: BJD13_04670.
4) N-Acetyl-L-glutamate 5-semialdehyde => N-Acetylornithine. N-Acetylornithine + 2-Oxoglutarate <=> N-Acetyl-L-glutamate 5-semialdehyde + L-Glutamate (R02283, EC 2.6.1.11). Catalysed by acetylornithine/N-succinyldiaminopimelate aminotransferase: BJD13_22010.
5) N-Acetylornithine => L-Ornithine. N-Acetylornithine + H2O <=> Acetate + L-Ornithine (R00669, EC 3.5.1.16). Catalysed by acetylornithine deacetylase: BJD13_04655.

## Leucine biosynthesis, 2-oxoisovalerate => 2-oxoisocaproate (module M00432, complete in this genome)
1) 3-Methyl-2-oxobutanoic acid + Acetyl-CoA => alpha-Isopropylmalate. alpha-Isopropylmalate + CoA <=> Acetyl-CoA + 3-Methyl-2-oxobutanoic acid + H2O (R01213, EC 2.3.3.13). Catalysed by 2-isopropylmalate synthase: BJD13_21875.
2) alpha-Isopropylmalate => (2R,3S)-3-Isopropylmalate. alpha-Isopropylmalate <=> 2-Isopropylmaleate + H2O (R03968, EC 4.2.1.33). Catalysed by 3-isopropylmalate/(R)-2-methylmalate dehydratase large subunit: BJD13_21860; 3-isopropylmalate/(R)-2-methylmalate dehydratase small subunit: BJD13_21865. Then: (2R,3S)-3-Isopropylmalate <=> 2-Isopropylmaleate + H2O (R04001, EC 4.2.1.33). Catalysed by 3-isopropylmalate/(R)-2-methylmalate dehydratase large subunit: BJD13_21860; 3-isopropylmalate/(R)-2-methylmalate dehydratase small subunit: BJD13_21865.
3) (2R,3S)-3-Isopropylmalate => 4-Methyl-2-oxopentanoate. (2R,3S)-3-Isopropylmalate + NAD+ <=> (2S)-2-Isopropyl-3-oxosuccinate + NADH + H+ (R04426, EC 1.1.1.85). Catalysed by 3-isopropylmalate dehydrogenase: BJD13_21870. Then: 4-Methyl-2-oxopentanoate + CO2 <=> (2S)-2-Isopropyl-3-oxosuccinate (R01652). Non-enzymatic.

## Isoleucine biosynthesis, pyruvate => 2-oxobutanoate (module M00535, partly present)
1) Pyruvate => (R)-2-Methylmalate. Reaction R07399. No gene is listed for this step.
2) (R)-2-Methylmalate => 2-Methylmaleate. (R)-2-Methylmalate <=> 2-Methylmaleate + H2O (R03896, EC 4.2.1.35). Catalysed by 3-isopropylmalate/(R)-2-methylmalate dehydratase large subunit: BJD13_21860; 3-isopropylmalate/(R)-2-methylmalate dehydratase small subunit: BJD13_21865.
3) 2-Methylmaleate => D-erythro-3-Methylmalate. 2-Methylmaleate + H2O <=> D-erythro-3-Methylmalate (R03898, EC 4.2.1.35). Catalysed by 3-isopropylmalate/(R)-2-methylmalate dehydratase large subunit: BJD13_21860; 3-isopropylmalate/(R)-2-methylmalate dehydratase small subunit: BJD13_21865.
4) D-erythro-3-Methylmalate => 2-Oxobutanoate. 2-Oxobutanoate + CO2 + NADH + H+ <=> D-erythro-3-Methylmalate + NAD+ (R00994, EC 1.1.1.85). Catalysed by 3-isopropylmalate dehydrogenase: BJD13_21870.

## Further reactions
* 4-Phospho-L-aspartate => L-Aspartate 4-semialdehyde. L-Aspartate 4-semialdehyde + Orthophosphate + NADP+ <=> 4-Phospho-L-aspartate + NADPH + H+ (R02291, EC 1.2.1.11). Catalysed by aspartate-semialdehyde dehydrogenase: BJD13_03020.
* 2-Oxoglutarate <=> L-Glutamate. L-Alanine + 2-Oxoglutarate <=> Pyruvate + L-Glutamate (R00258, EC 2.6.1.2). Catalysed by alanine-synthesizing transaminase: BJD13_21665.
* 2-Oxoglutarate => Succinyl-CoA. 2-Oxoglutarate + CoA + NAD+ <=> Succinyl-CoA + CO2 + NADH + H+ (R08549, EC 1.2.1.105). Catalysed by 2-oxoglutarate dehydrogenase E1 component: BJD13_08955; dihydrolipoyl dehydrogenase: BJD13_08965, BJD13_20865; 2-oxoglutarate dehydrogenase E2 component (dihydrolipoamide succinyltransferase): BJD13_08960.
* 2-Oxoadipate => Glutaryl-CoA. 2-Oxoadipate + CoA + NAD+ <=> Glutaryl-CoA + CO2 + NADH + H+ (R01933, EC 1.2.1.-). Catalysed by dihydrolipoyl dehydrogenase: BJD13_08965, BJD13_20865; 2-oxoglutarate dehydrogenase E2 component (dihydrolipoamide succinyltransferase): BJD13_08960.
* 2-Oxoadipate <=> L-2-Aminoadipate. L-2-Aminoadipate + 2-Oxoglutarate <=> 2-Oxoadipate + L-Glutamate (R01939, EC 2.6.1.39). Catalysed by 2-aminoadipate transaminase: BJD13_07060.
* Pyruvate => Acetyl-CoA. Pyruvate + CoA + NAD+ <=> Acetyl-CoA + CO2 + NADH + H+ (R00209, EC 1.2.1.104). Catalysed by pyruvate dehydrogenase E1 component: BJD13_13985; dihydrolipoyl dehydrogenase: BJD13_08965, BJD13_20865; pyruvate dehydrogenase E2 component (dihydrolipoyllysine-residue acetyltransferase): BJD13_20855.
* 3-Methyl-2-oxobutanoic acid => 2-Methylpropanoyl-CoA. 3-Methyl-2-oxobutanoic acid + CoA + NAD+ <=> 2-Methylpropanoyl-CoA + CO2 + NADH + H+ (R01210, EC 1.2.1.25). Catalysed by 2-oxoisovalerate dehydrogenase E1 component subunit alpha: BJD13_14645; 2-oxoisovalerate dehydrogenase E1 component subunit beta: BJD13_14650; dihydrolipoyl dehydrogenase: BJD13_08965, BJD13_20865; 2-oxoisovalerate dehydrogenase E2 component (dihydrolipoyl transacylase): BJD13_14660.
* 2-Oxobutanoate <=> (S)-2-Aminobutanoate. (S)-2-Aminobutanoate + 2-Oxoglutarate <=> 2-Oxobutanoate + L-Glutamate (R10991, EC 2.6.1.42). Catalysed by branched-chain amino acid aminotransferase: BJD13_12155.
* (S)-3-Methyl-2-oxopentanoic acid => (S)-2-Methylbutanoyl-CoA. (S)-3-Methyl-2-oxopentanoic acid + CoA + NAD+ <=> (S)-2-Methylbutanoyl-CoA + CO2 + NADH + H+ (R03171, EC 1.2.1.25). Catalysed by 2-oxoisovalerate dehydrogenase E1 component subunit alpha: BJD13_14645; 2-oxoisovalerate dehydrogenase E1 component subunit beta: BJD13_14650; dihydrolipoyl dehydrogenase: BJD13_08965, BJD13_20865; 2-oxoisovalerate dehydrogenase E2 component (dihydrolipoyl transacylase): BJD13_14660.
* alpha-Isopropylmalate => (2R,3S)-3-Isopropylmalate. (2R,3S)-3-Isopropylmalate <=> alpha-Isopropylmalate (R10170, EC 4.2.1.33). Catalysed by 3-isopropylmalate/(R)-2-methylmalate dehydratase large subunit: BJD13_21860; 3-isopropylmalate/(R)-2-methylmalate dehydratase small subunit: BJD13_21865.
* (2R,3S)-3-Isopropylmalate => 4-Methyl-2-oxopentanoate. (2R,3S)-3-Isopropylmalate + NAD+ <=> 4-Methyl-2-oxopentanoate + CO2 + NADH + H+ (R10052, EC 1.1.1.85). Catalysed by 3-isopropylmalate dehydrogenase: BJD13_21870.
* 4-Methyl-2-oxopentanoate <=> L-Leucine. L-Leucine + 2-Oxoglutarate <=> 4-Methyl-2-oxopentanoate + L-Glutamate (R01090, EC 2.6.1.42). Catalysed by branched-chain amino acid aminotransferase: BJD13_12155.
* 4-Methyl-2-oxopentanoate => 3-Methylbutanoyl-CoA. 4-Methyl-2-oxopentanoate + CoA + NAD+ <=> 3-Methylbutanoyl-CoA + CO2 + NADH + H+ (R01651, EC 1.2.1.25). Catalysed by 2-oxoisovalerate dehydrogenase E1 component subunit alpha: BJD13_14645; 2-oxoisovalerate dehydrogenase E1 component subunit beta: BJD13_14650; dihydrolipoyl dehydrogenase: BJD13_08965, BJD13_20865; 2-oxoisovalerate dehydrogenase E2 component (dihydrolipoyl transacylase): BJD13_14660.
* L-Alanine <=> Pyruvate. L-Alanine + Glyoxylate <=> Pyruvate + Glycine (R00369, EC 2.6.1.-). Catalysed by 2-aminoadipate transaminase: BJD13_07060.
* 2-(2'-Methylthio)ethylmalic acid <=> 3-(2'-Methylthio)ethylmalic acid (R08620, EC 4.2.1.170). Catalysed by 3-isopropylmalate/(R)-2-methylmalate dehydratase large subunit: BJD13_21860.
* Links 2-Oxo-5-methylthiopentanoic acid and Homomethionine. 2-Oxo-5-methylthiopentanoic acid + L-Amino acid <=> Homomethionine + 2-Oxo acid (R08622, EC 2.6.1.-). Catalysed by branched-chain amino acid aminotransferase: BJD13_12155.
* 2-(3'-Methylthio)propylmalic acid <=> 3-(3'-Methylthio)propylmalic acid (R08624, EC 4.2.1.170). Catalysed by 3-isopropylmalate/(R)-2-methylmalate dehydratase large subunit: BJD13_21860.
* Links 2-Oxo-6-methylthiohexanoic acid and Dihomomethionine. 2-Oxo-6-methylthiohexanoic acid + L-Amino acid <=> Dihomomethionine + 2-Oxo acid (R08626, EC 2.6.1.-). Catalysed by branched-chain amino acid aminotransferase: BJD13_12155.
* 2-(4'-Methylthio)butylmalic acid <=> 3-(4'-Methylthio)butylmalic acid (R08628, EC 4.2.1.170). Catalysed by 3-isopropylmalate/(R)-2-methylmalate dehydratase large subunit: BJD13_21860.
* 2-(5'-Methylthio)pentylmalic acid <=> 3-(5'-Methylthio)pentylmalic acid (R08634, EC 4.2.1.170). Catalysed by 3-isopropylmalate/(R)-2-methylmalate dehydratase large subunit: BJD13_21860.
* 2-(6'-Methylthio)hexylmalic acid <=> 3-(6'-Methylthio)hexylmalic acid (R08641, EC 4.2.1.170). Catalysed by 3-isopropylmalate/(R)-2-methylmalate dehydratase large subunit: BJD13_21860.
* 2-(7'-Methylthio)heptylmalic acid <=> 3-(7'-Methylthio)heptylmalic acid (R08645, EC 4.2.1.170). Catalysed by 3-isopropylmalate/(R)-2-methylmalate dehydratase large subunit: BJD13_21860.

## Modules complete in this genome
* Valine/isoleucine biosynthesis, pyruvate => valine / 2-oxobutanoate => isoleucine (M00019)
* Ornithine biosynthesis, glutamate => ornithine (M00028)
* Citrate cycle, first carbon oxidation, oxaloacetate => 2-oxoglutarate (M00010)
* Citrate cycle, second carbon oxidation, 2-oxoglutarate => oxaloacetate (M00011)
* Leucine biosynthesis, 2-oxoisovalerate => 2-oxoisocaproate (M00432)
* Pyruvate oxidation, pyruvate => acetyl-CoA (M00307)
